Recon2.2_FBC_gene_names_fixed (PhysiCelldFBA/dfba_sbml_models): Butanoate metabolism
Organism: an organism or community that the file does not name
3 reactions and 9 genes.
The model file names no subsystems; reactions are grouped by the subsystem or pathway that their identifiers have in BiGG, VMH, KEGG or MetaCyc, so a group may be only a fragment of its pathway.

reaction | equation | compartment | EC | gene rule | PMID
ACOAD1fm: acyl-CoA dehydrogenase (butanoyl-CoA), mitochondrial | butyryl-CoA(4-) + FAD → crotonoyl-CoA(4-) + FADH2(2-) | mitochondrion | 1.3.3.6, 1.3.8.1, 1.3.8.7 | HGNC_21497 or HGNC_21597 or HGNC_30211 or HGNC_87 or HGNC_89 or HGNC_90 or HGNC_91 | -
3HBCDm: 3-hydroxybutyryl-CoA dehydratase, mitochondrial | crotonoyl-CoA(4-) + water ⇌ (R)-3-hydroxybutanoyl-CoA(4-) | mitochondrion | 4.2.1.55 | HGNC_23408 | -
BDHm: (R)-3-Hydroxybutanoate:NAD+ oxidoreductase | (R)-3-hydroxybutyrate + NAD(1-) ⇌ acetoacetate + proton + NADH(2-) | mitochondrion | 1.1.1.30 | HGNC_1027 | -

Genes: HGNC_23408, HGNC_21497, HGNC_21597, HGNC_30211, HGNC_87, HGNC_89, HGNC_90, HGNC_91, HGNC_1027